iB21_1397 (pascalaldo/bigg_models_data): Inorganic Ion Transport and Metabolism
Organism: an organism or community that the file does not name
117 reactions and 78 genes.

1. silver transport out via proton antiport
   H+ [extracellular space] + silver [cytosol] => silver [extracellular space] + H+ [cytosol]
   Genes: B21_00522 and B21_00523 and B21_00524 and B21_00525

2. aerobactin reductase
   FADH2 + 2 Aerobactin => 2 aerobactin minus Fe3 + FAD + 2 H+ + 2 Fe2+  (cytosol)

3. aerobactin secretion (to periplasm)
   aerobactin minus Fe3 [cytosol] + H+ [periplasm] => aerobactin minus Fe3 [periplasm] + H+ [cytosol]

4. iron (Fe+2) transport out via proton antiport (periplasm)
   H+ [periplasm] + Fe2+ [cytosol] => Fe2+ [periplasm] + H+ [cytosol]
   Genes: B21_03749

5. iron (II) transport via ABC system (periplasm)
   H2O [cytosol] + Fe2+ [periplasm] + ATP [cytosol] => ADP [cytosol] + H+ [cytosol] + Phosphate [cytosol] + Fe2+ [cytosol]
   Genes: B21_03213

6. iron (II) transport in via proton symport (periplasm)
   Fe2+ [periplasm] + H+ [periplasm] => H+ [cytosol] + Fe2+ [cytosol]
   Genes: B21_02262

7. iron (+2) transport in via permease (no H+)
   Fe2+ [periplasm] => Fe2+ [cytosol]
   Genes: B21_02862

8. ferroxidase, EC 1.16.3.1
   O2 + 4 Fe2+ + 4 H+ => 2 H2O + 4 Fe3+  (periplasm)
   Genes: B21_00121

9. iron (III) transport via ABC system (periplasm to cytoplasm), EC 3.6.3.30
   H2O [cytosol] + ATP [cytosol] + Fe3+ [periplasm] => Fe3+ [cytosol] + ADP [cytosol] + H+ [cytosol] + Phosphate [cytosol]

10. aerobactin reductase
   Reduced FMN + 2 Aerobactin => 2 aerobactin minus Fe3 + FMN + 2 H+ + 2 Fe2+  (cytosol)

11. aerobactin reductase
   2 Aerobactin + Reduced riboflavin => 2 aerobactin minus Fe3 + Riboflavin + 2 H+ + 2 Fe2+  (cytosol)

12. aerobactin Fe-loading reaction (spontaneous)
   aerobactin minus Fe3 + Fe3+ => Aerobactin  (extracellular space)
   Genes: none (spontaneous)

13. calcium (Ca+2) transport out via proton antiport (periplasm)
   H+ [periplasm] + Calcium [cytosol] => Calcium [periplasm] + H+ [cytosol]
   Genes: B21_01204

14. calcium / sodium antiporter (1:1)
   Sodium [periplasm] + Calcium [cytosol] <=> Sodium [cytosol] + Calcium [periplasm]
   Genes: B21_03012

15. chloride transport out via proton antiport (2:1) (periplasm)
   2 Chloride [periplasm] + H+ [cytosol] => H+ [periplasm] + 2 Chloride [cytosol]
   Genes: B21_00153 or B21_01551

16. coprogen(Fe(III)) reductase
   2 coprogen + FADH2 => 2 coprogen unloaded (no Fe(III)) + 2 H+ + FAD + 2 Fe2+  (cytosol)

17. coprogen unloaded secretion
   H+ [periplasm] + coprogen unloaded (no Fe(III)) [cytosol] => coprogen unloaded (no Fe(III)) [periplasm] + H+ [cytosol]

18. coprogen unloaded secretion (extracellular)
   coprogen unloaded (no Fe(III)) [periplasm] + H+ [periplasm] => H+ [cytosol] + coprogen unloaded (no Fe(III)) [extracellular space]

19. coprogen Fe-loading reaction (spontaneaous)
   Fe3+ + coprogen unloaded (no Fe(III)) => coprogen  (extracellular space)
   Genes: none (spontaneous)

20. coprogen(Fe(III)) reductase
   2 coprogen + Reduced FMN => FMN + 2 coprogen unloaded (no Fe(III)) + 2 H+ + 2 Fe2+  (cytosol)

21. coprogen(Fe(III)) reductase
   2 coprogen + Reduced riboflavin => 2 coprogen unloaded (no Fe(III)) + Riboflavin + 2 H+ + 2 Fe2+  (cytosol)

22. Copper (Cu +1) ABC transporter (periplasm), EC 3.6.3.54
   H2O [cytosol] + Cu+ [cytosol] + ATP [cytosol] => Phosphate [cytosol] + ADP [cytosol] + H+ [cytosol] + Cu+ [periplasm]
   Genes: B21_00440

23. Cuprous Oxidase (Cu+1), EC 1.16.3
   O2 + 4 Cu+ + 4 H+ => 2 H2O + 4 Cu2+  (periplasm)
   Genes: B21_00121

24. copper transport in via permease (no H+)
   Cu2+ [periplasm] => Cu2+ [cytosol]
   Genes: B21_02862

25. Copper (Cu+2) ABC transporter (periplasm), EC 3.6.3, 3.6.3.4
   Cu2+ [cytosol] + H2O [cytosol] + ATP [cytosol] => Phosphate [cytosol] + Cu2+ [periplasm] + ADP [cytosol] + H+ [cytosol]
   Genes: B21_03271

26. Cyanide sulfurtransferase (periplasmic), EC 2.8.1.1
   Hydrogen cyanide + Thiosulfate => H+ + Sulfite + Thiocyanate  (periplasm)
   Genes: B21_01296

27. FMNH2-dependent monooxygenase, EC 1.14.14.5
   O2 + Reduced FMN + Isethionic acid => Glycolaldehyde + H2O + Sulfite + FMN + H+  (cytosol)
   Genes: B21_00946

28. FMNH2-dependent monooxygenase (methanesulfonate), EC 1.14.14.34, 1.14.14.5, 1.14.14.
   Reduced FMN + O2 + methanesulfonate => H2O + Sulfite + Formaldehyde + FMN + H+  (cytosol)
   Genes: B21_00946

29. FMNH2-dependent monooxygenase (ethanesulfonate)
   ethanesulfonate + Reduced FMN + O2 => H2O + Sulfite + FMN + H+ + Acetaldehyde  (cytosol)
   Genes: B21_00946

30. FMNH2-dependent monooxygenase (butanesulfonate), EC 1.14.14.5
   Reduced FMN + O2 + butanesulfonate => H2O + Butanal + Sulfite + FMN + H+  (cytosol)
   Genes: B21_00946

31. FMNH2-dependent monooxygenase (sulfoacetate)
   O2 + sulfoacetate + Reduced FMN => H2O + H+ + Glyoxylate + Sulfite + FMN  (cytosol)
   Genes: B21_00946

32. iron transport from ferric-dicitrate via ABC system (periplasm)
   Fe(III)dicitrate [periplasm] + H2O [cytosol] + ATP [cytosol] => 2 Citrate [cytosol] + Fe3+ [cytosol] + ADP [cytosol] + H+ [cytosol] + Phosphate [cytosol]
   Genes: B21_04119 and B21_04118 and B21_04117 and B21_04116

33. ferric 2,3-dihydroxybenzoylserine transport via ABC system (periplasm)
   ferric 2,3-dihydroxybenzoylserine [periplasm] + H2O [cytosol] + ATP [cytosol] => ferric 2,3-dihydroxybenzoylserine [cytosol] + ADP [cytosol] + H+ [cytosol] + Phosphate [cytosol]
   Genes: B21_00548 and B21_00544 and B21_00546 and B21_00545

34. release of Fe(III) from ferric 2,3-dihydroxybenzoylserine
   ferric 2,3-dihydroxybenzoylserine => Fe3+ + 2,3-dihydroxybenzoylserine  (cytosol)

35. ferric-dicitrate transport via ABC system (periplasm)
   H2O [cytosol] + Fe(III)hydroxamate [periplasm] + ATP [cytosol] => Fe(III)hydroxamate [cytosol] + Phosphate [cytosol] + ADP [cytosol] + H+ [cytosol]
   Genes: B21_00151 and B21_00149 and B21_00150

36. Fe(III)hydroxamate reductase
   FADH2 + 2 Fe(III)hydroxamate => FAD + 2 Fe(III)hydoxamate, unloaded + 2 H+ + 2 Fe2+  (cytosol)

37. Fe(III)hydroxamate unloaded secretion
   H+ [periplasm] + Fe(III)hydoxamate, unloaded [cytosol] => Fe(III)hydoxamate, unloaded [periplasm] + H+ [cytosol]

38. Fe(III)hydroxamate unloaded secretion (extracellular)
   H+ [periplasm] + Fe(III)hydoxamate, unloaded [periplasm] => H+ [cytosol] + Fe(III)hydoxamate, unloaded [extracellular space]

39. Fe(III) hydroxamate Fe-loading reaction (spontaneaous)
   Fe3+ + Fe(III)hydoxamate, unloaded => Fe(III)hydroxamate  (extracellular space)
   Genes: none (spontaneous)

40. Fe(III)hydroxamate reductase
   2 Fe(III)hydroxamate + Reduced FMN => 2 Fe(III)hydoxamate, unloaded + FMN + 2 H+ + 2 Fe2+  (cytosol)

41. Fe(III)hydroxamate reductase
   2 Fe(III)hydroxamate + Reduced riboflavin => Riboflavin + 2 Fe(III)hydoxamate, unloaded + 2 H+ + 2 Fe2+  (cytosol)

42. ferrichrome transport via ABC system (periplasm), EC 3.6.3.34
   H2O [cytosol] + ATP [cytosol] + Ferrichrome [periplasm] => Ferrichrome [cytosol] + ADP [cytosol] + H+ [cytosol] + Phosphate [cytosol]
   Genes: B21_00151 and B21_00149 and B21_00150

43. Ferrichrome reductase
   2 Ferrichrome + FADH2 => FAD + 2 Ferrichrome minus Fe(III) + 2 H+ + 2 Fe2+  (cytosol)

44. ferrichrome (minus Fe) secretion (to periplasm)
   H+ [periplasm] + Ferrichrome minus Fe(III) [cytosol] => H+ [cytosol] + Ferrichrome minus Fe(III) [periplasm]

45. ferrichrome (minus Fe) secretion (to extracellular)
   H+ [periplasm] + Ferrichrome minus Fe(III) [periplasm] => Ferrichrome minus Fe(III) [extracellular space] + H+ [cytosol]

46. ferrichrome Fe(III)-loading reaction (spontaneous)
   Ferrichrome minus Fe(III) + Fe3+ => Ferrichrome  (extracellular space)
   Genes: none (spontaneous)

47. Ferrichrome reductase
   2 Ferrichrome + Reduced FMN => 2 Ferrichrome minus Fe(III) + FMN + 2 H+ + 2 Fe2+  (cytosol)

48. Ferrichrome reductase
   2 Ferrichrome + Reduced riboflavin => 2 Ferrichrome minus Fe(III) + Riboflavin + 2 H+ + 2 Fe2+  (cytosol)

49. Fe-enterobactin transport via ABC system (periplasm), EC 3.6.3.34
   Fe-enterobactin [periplasm] + H2O [cytosol] + ATP [cytosol] => Fe-enterobactin [cytosol] + ADP [cytosol] + H+ [cytosol] + Phosphate [cytosol]
   Genes: B21_00548 and B21_00544 and B21_00546 and B21_00545

50. Enterochelin Esterase (Fe containing)
   Fe-enterobactin + 3 H2O => Fe3+ + 3 2,3-dihydroxybenzoylserine + 3 H+  (cytosol)
   Genes: B21_00540

51. Fe-enterobactin reduction (Fe(III)-unloading)
   2 Fe-enterobactin + FADH2 => FAD + 2 Enterochelin + 2 H+ + 2 Fe2+  (cytosol)

52. Enterochelin Esterase, EC 3.1.1
   3 H2O + Enterochelin => 3 H+ + 3 2,3-dihydroxybenzoylserine  (cytosol)
   Genes: B21_00540

53. enterobactin hydrolase
   Enterochelin + H2O => 2-3-dihydroxybenzoylserine trimer  (cytosol)
   Genes: B21_00540

54. Fe-enterobactin reduction (Fe(III)-unloading)
   2 Fe-enterobactin + Reduced FMN => 2 Enterochelin + 2 H+ + FMN + 2 Fe2+  (cytosol)

55. Fe-enterobactin reduction (Fe(III)-unloading)
   2 Fe-enterobactin + Reduced riboflavin => 2 Enterochelin + Riboflavin + 2 H+ + 2 Fe2+  (cytosol)

56. enterochelin transport (secretion periplasm)
   H+ [periplasm] + Enterochelin [periplasm] => Enterochelin [extracellular space] + H+ [cytosol]
   Genes: B21_02857

57. enterobactin Fe(III) binding (spontaneous)
   Enterochelin + Fe3+ => Fe-enterobactin  (extracellular space)
   Genes: none (spontaneous)

58. ferroxamine transport via ABC system (periplasm)
   H2O [cytosol] + ferroxamine [periplasm] + ATP [cytosol] => ferroxamine [cytosol] + ADP [cytosol] + H+ [cytosol] + Phosphate [cytosol]
   Genes: B21_00151 and B21_00149 and B21_00150

59. ferroxamine reductase
   2 ferroxamine + FADH2 => FAD + 2 ferroxamine minus Fe(3) + 2 H+ + 2 Fe2+  (cytosol)
   Genes: B21_04210

60. ferroxamine (minus Fe3) secretion (to periplasm)
   ferroxamine minus Fe(3) [cytosol] + H+ [periplasm] => ferroxamine minus Fe(3) [periplasm] + H+ [cytosol]

61. ferroxamine (minus Fe3) secretion (to extracellular)
   ferroxamine minus Fe(3) [periplasm] + H+ [periplasm] => ferroxamine minus Fe(3) [extracellular space] + H+ [cytosol]

62. ferroxamine Fe3-loading reaction (spontaneous)
   ferroxamine minus Fe(3) + Fe3+ => ferroxamine  (extracellular space)
   Genes: none (spontaneous)

63. ferroxamine reductase
   2 ferroxamine + Reduced FMN => 2 ferroxamine minus Fe(3) + FMN + 2 H+ + 2 Fe2+  (cytosol)
   Genes: B21_04210

64. ferroxamine reductase
   2 ferroxamine + Reduced riboflavin => 2 ferroxamine minus Fe(3) + Riboflavin + 2 H+ + 2 Fe2+  (cytosol)
   Genes: B21_04210

65. Hydrogen sulfide oxidation
   Hydrogen sulfide + 2 O2 => Sulfate + 2 H+  (cytosol)

66. Mercury (Hg+2) ABC transporter (periplasm)
   H2O [cytosol] + ATP [cytosol] + Hg2+ [cytosol] => Hg2+ [periplasm] + ADP [cytosol] + H+ [cytosol] + Phosphate [cytosol]
   Genes: B21_03271

67. mercury (Hg+2) transport out via proton antiport (periplasm)
   Hg2+ [cytosol] + H+ [periplasm] => Hg2+ [periplasm] + H+ [cytosol]
   Genes: B21_03749

68. magnesium (Mg+2) transport in/out via proton antiport (periplasm)
   magnesium [periplasm] + 2 H+ [cytosol] <=> magnesium [cytosol] + 2 H+ [periplasm]

69. magnesium (+2) transport in via diffusion
   magnesium [periplasm] => magnesium [cytosol]
   Genes: B21_03641

70. Magnesium (Mg+2) ABC transporter (ubtake, periplasm), EC 3.6.3.2
   H2O [cytosol] + ATP [cytosol] + magnesium [periplasm] => magnesium [cytosol] + ADP [cytosol] + H+ [cytosol] + Phosphate [cytosol]
   Genes: B21_04074

71. molybdate transport via ABC system (periplasm), EC 3.6.3.29
   H2O [cytosol] + Molybdate [periplasm] + ATP [cytosol] => ADP [cytosol] + H+ [cytosol] + Phosphate [cytosol] + Molybdate [cytosol]
   Genes: (B21_02283 and B21_02285 and B21_02284 and B21_03751) or (B21_02283 and B21_02286 and B21_02285 and B21_02284)

72. nitrious oxide transport (diffusion)
   Nitrous oxide [periplasm] <=> Nitrous oxide [cytosol]
   Genes: none (spontaneous)

73. sodium proton antiporter (H:NA is 1.5) (periplasm)
   2 Sodium [cytosol] + 3 H+ [periplasm] => 2 Sodium [periplasm] + 3 H+ [cytosol]
   Genes: B21_01171

74. sodium proton antiporter (H:NA is 2) (periplasm)
   Sodium [cytosol] + 2 H+ [periplasm] => Sodium [periplasm] + 2 H+ [cytosol]
   Genes: B21_00019

75. sodium transport out via proton antiport (cytoplasm to periplasm)
   Sodium [cytosol] + H+ [periplasm] => Sodium [periplasm] + H+ [cytosol]
   Genes: B21_00826 or B21_01204

76. ammonia reversible transport (periplasm)
   Ammonium [periplasm] <=> Ammonium [cytosol]
   Genes: B21_00407 (can also be spontaneous)

77. NO transport (diffusion)
   Nitric oxide [periplasm] <=> Nitric oxide [cytosol]
   Genes: none (spontaneous)

78. o2 transport via diffusion (periplasm)
   O2 [periplasm] <=> O2 [cytosol]
   Genes: none (spontaneous)

79. phosphate reversible transport via symport (periplasm)
   Phosphate [periplasm] + H+ [periplasm] <=> H+ [cytosol] + Phosphate [cytosol]
   Genes: B21_02812 or B21_03295

80. phosphate transport via ABC system (uptake, periplasm), EC 3.6.3.27
   H2O [cytosol] + ATP [cytosol] + Phosphate [periplasm] => ADP [cytosol] + H+ [cytosol] + 2 Phosphate [cytosol]
   Genes: B21_03554 and B21_03553 and B21_03555 and B21_03556

81. selenate transport via proton symport (periplasm)
   Selenate [periplasm] + 2 H+ [periplasm] => Selenate [cytosol] + 2 H+ [cytosol]
   Genes: B21_02283 and B21_02286 and B21_02285 and B21_02284

82. selenate reductase
   Selenate + Menaquinol 8 => H2O + Menaquinone 8 + selenite  (cytosol)
   Genes: B21_01546 and B21_01547 and B21_01548 and B21_01549

83. selenate glutathione reductase
   4 Reduced glutathione + 2 H+ + selenite => Oxidized glutathione + 3 H2O + Selenodiglutathione  (cytosol)

84. selenate glutathione reductase II
   H+ + Selenodiglutathione + NADPH => Reduced glutathione + NADP+ + Glutathiolselenolate  (cytosol)

85. selenate glutathione reductase III
   NADPH + Glutathiolselenolate => Reduced glutathione + Selenide + NADP+  (cytosol)

86. arsenate reductase, EC 1.20.4.1
   2 Reduced glutathione + arsenate => Oxidized glutathione + H2O + arsenite  (cytosol)
   Genes: B21_03305 and B21_01068

87. selenite transport via proton symport (periplasm)
   selenite [periplasm] + H+ [periplasm] => H+ [cytosol] + selenite [cytosol]
   Genes: B21_02283 and B21_02286 and B21_02285 and B21_02284

88. SO2 transport via diffusion (periplasm)
   sulfur dioxide [periplasm] <=> sulfur dioxide [cytosol]
   Genes: none (spontaneous)

89. sulfate transport in via proton symport (periplasm to cytoplasm)
   Sulfate [periplasm] + H+ [periplasm] => Sulfate [cytosol] + H+ [cytosol]
   Genes: B21_01191

90. sulfate transport via ABC system (periplasm), EC 3.6.3.25
   H2O [cytosol] + Sulfate [periplasm] + ATP [cytosol] => Sulfate [cytosol] + ADP [cytosol] + H+ [cytosol] + Phosphate [cytosol]
   Genes: (B21_02283 and B21_02286 and B21_02285 and B21_02284) or (B21_02283 and B21_02285 and B21_02284 and B21_03751)

91. thiosulfate transport via ABC system (periplasm), EC 3.6.3.25
   H2O [cytosol] + ATP [cytosol] + Thiosulfate [periplasm] => Thiosulfate [cytosol] + ADP [cytosol] + H+ [cytosol] + Phosphate [cytosol]
   Genes: (B21_02283 and B21_02286 and B21_02285 and B21_02284) or (B21_02283 and B21_02285 and B21_02284 and B21_03751)

92. Enterobactin secretion
   H+ [periplasm] + Enterochelin [periplasm] => Enterochelin [extracellular space] + H+ [cytosol]
   Genes: B21_02857

93. Salmochelin S4 Fe III transport via ABC system periplasm
   H2O [cytosol] + ATP [cytosol] + Salmochelin-S4-Fe-III [periplasm] => Salmochelin-S4-Fe-III [cytosol] + ADP [cytosol] + H+ [cytosol] + Phosphate [cytosol]
   Genes: B21_00548 and B21_00544 and B21_00546 and B21_00545

94. Salmochelin S4 Fe III binding spontaneous
   Salmochelin-S4 + Fe3+ => Salmochelin-S4-Fe-III  (extracellular space)
   Genes: none (spontaneous)

95. Salmochelin s2 Fe III sequestration
   Salmochelin-S2 + Fe3+ => Salmochelin-S2-Fe-III  (extracellular space)
   Genes: none (spontaneous)

96. Salmochelin s2 Fe III transport via ABC system periplasm
   H2O [cytosol] + ATP [cytosol] + Salmochelin-S2-Fe-III [periplasm] => Salmochelin-S2-Fe-III [cytosol] + ADP [cytosol] + H+ [cytosol] + Phosphate [cytosol]
   Genes: B21_00548 and B21_00544 and B21_00546 and B21_00545

97. Cadmium (Cd+2) ABC transporter (periplasm), EC 3.6.3.3, 3.6.3.46
   H2O [cytosol] + ATP [cytosol] + Cadmium [cytosol] => Cadmium [periplasm] + Phosphate [cytosol] + ADP [cytosol] + H+ [cytosol]
   Genes: B21_03271

98. cadmium (+2) transport in via permease (no H+)
   Cadmium [periplasm] => Cadmium [cytosol]
   Genes: B21_02862

99. cadmium (Cd+2) transport out via proton antiport (periplasm)
   H+ [periplasm] + Cadmium [cytosol] => Cadmium [periplasm] + H+ [cytosol]
   Genes: B21_03749 or B21_00694

100. Cobalt (Co+2) ABC transporter (periplasm)
   H2O [cytosol] + Co2+ [cytosol] + ATP [cytosol] => H+ [cytosol] + ADP [cytosol] + Co2+ [periplasm] + Phosphate [cytosol]
   Genes: B21_03271

101. cobalt transport in via permease (no H+)
   Co2+ [periplasm] => Co2+ [cytosol]
   Genes: B21_02862 or B21_03641

102. cobalt (Co+2) transport out via proton antiport (periplasm)
   Co2+ [cytosol] + H+ [periplasm] => Co2+ [periplasm] + H+ [cytosol]
   Genes: B21_00694 or B21_03749

103. Potassium ABC transporter (periplasm), EC 3.6.3.10, 3.6.3.12
   H2O [cytosol] + ATP [cytosol] + potassium [periplasm] => potassium [cytosol] + ADP [cytosol] + H+ [cytosol] + Phosphate [cytosol]
   Genes: B21_00646 and B21_00645 and B21_00644

104. potassium transport out via proton antiport (periplasm)
   potassium [cytosol] + H+ [periplasm] => potassium [periplasm] + H+ [cytosol]
   Genes: B21_01204 or B21_00826 or B21_03153 or B21_00050

105. potassium transport in via proton symport (periplasm)
   H+ [periplasm] + potassium [periplasm] => H+ [cytosol] + potassium [cytosol]
   Genes: (B21_01279 and B21_03091 and B21_03689) or B21_01234 or (B21_01279 and B21_03091 and B21_01350) or B21_03575

106. manganese (Mn+2) transport out via proton antiport (periplasm)
   H+ [periplasm] + Mn2+ [cytosol] => Mn2+ [periplasm] + H+ [cytosol]
   Genes: B21_03749 or B21_00694

107. manganese transport in via permease (no H+)
   Mn2+ [periplasm] => Mn2+ [cytosol]
   Genes: B21_02862

108. Nickle (Ni+2) ABC transporter (periplasm), EC 3.6.3.24
   H2O [cytosol] + ATP [cytosol] + nickel [cytosol] => nickel [periplasm] + ADP [cytosol] + H+ [cytosol] + Phosphate [cytosol]
   Genes: B21_03271

109. nickel (+2) transport in via permease (no H+)
   nickel [periplasm] => nickel [cytosol]
   Genes: B21_03641

110. nickle (Ni+2) transport out via proton antiport (periplasm)
   H+ [periplasm] + nickel [cytosol] => nickel [periplasm] + H+ [cytosol]
   Genes: B21_03749 or B21_00694

111. nickel transport via ABC system (uptake, periplasm), EC 3.6.3.24
   H2O [cytosol] + nickel [periplasm] + ATP [cytosol] => ADP [cytosol] + nickel [cytosol] + H+ [cytosol] + Phosphate [cytosol]
   Genes: (B21_03278 and B21_03279 and B21_03280 and B21_03281 and B21_03282) or B21_04074

112. nitrite transport in via proton symport, reversible (periplasm)
   Nitrite [periplasm] + H+ [periplasm] <=> Nitrite [cytosol] + H+ [cytosol]
   Genes: B21_03170 or B21_01211

113. nitrate transport in via nitrite antiport (periplasm)
   Nitrite [cytosol] + Nitrate [periplasm] => Nitrate [cytosol] + Nitrite [periplasm]
   Genes: B21_01211 or B21_01439

114. Zinc (Zn+2) ABC transporter, efflux (periplasm), EC 3.6.3.5
   H2O [cytosol] + Zinc [cytosol] + ATP [cytosol] => Zinc [periplasm] + ADP [cytosol] + H+ [cytosol] + Phosphate [cytosol]
   Genes: B21_03271

115. zinc transport in via permease (no H+)
   Zinc [periplasm] => Zinc [cytosol]
   Genes: B21_02862

116. zinc (Zn+2) transport out via proton antiport (periplasm)
   Zinc [cytosol] + H+ [periplasm] => Zinc [periplasm] + H+ [cytosol]
   Genes: B21_03749 or B21_00694

117. zinc (Zn+2) transport via ABC system (periplasm), EC 3.6.3.5
   Zinc [periplasm] + H2O [cytosol] + ATP [cytosol] => Zinc [cytosol] + ADP [cytosol] + H+ [cytosol] + Phosphate [cytosol]
   Genes: B21_01816 and B21_01818 and B21_01817